Clostridium_sp__L2-50_fna_assembly_RAST_fbamodel_SEED_model (hzauzqy/Exogenous-Nutrients): Glyoxylate and dicarboxylate metabolism
Organism: an organism or community that the file does not name
3 reactions and 5 genes.
The model file names no subsystems; reactions are grouped by the subsystem or pathway that their identifiers have in BiGG, VMH, KEGG or MetaCyc, so a group may be only a fragment of its pathway.

1. (3R)-3-Hydroxybutanoyl-CoA hydro-lyase (rxn02168_c0), EC 4.2.1.55
   (R)-3-Hydroxybutanoyl-CoA <-> H2O + Crotonyl-CoA  (cytosol_0)
   Genes: COBRAProtein4 [Clostridium_sp._L2-50.fna_assembly.RAST.CDS.1792]

2. R tartrate hydro lyase oxaloacetate forming (rxn00245_c0), EC 4.2.1.32
   Tartrate -> H2O + Oxaloacetate  (cytosol_0)
   Genes: COBRAProtein59 [Clostridium_sp._L2-50.fna_assembly.RAST.CDS.1087] or COBRAProtein60 [Clostridium_sp._L2-50.fna_assembly.RAST.CDS.1088]

3. 2-Phosphoglycolate phosphohydrolase (rxn00980_c0), EC 3.1.3.18
   H2O + 2-Phosphoglycolate -> Phosphate + Glycolate  (cytosol_0)
   Genes: COBRAProtein506 [Clostridium_sp._L2-50.fna_assembly.RAST.CDS.513] or COBRAProtein505 [Clostridium_sp._L2-50.fna_assembly.RAST.CDS.1779]

Genes: COBRAProtein4, COBRAProtein59, COBRAProtein60, COBRAProtein506, COBRAProtein505